CoA synthesis in Streptococcus pneumoniae GA41410
Subsystem of AGORA2 Streptococcus pneumoniae GA41410, a genome-scale metabolic model of Streptococcus pneumoniae GA41410, version 2.01. It holds 9 reactions and 8 genes.

- apoprotein + CoA -> acyl carrier protein + H+ + adenosine 3,5-bismonophosphate(4-) in the cytosol. acyl-carrier protein synthase (EC 2.7.8.7), encoded by SPAR70_RS12215.
- 2-Dehydropantoate + H+ + NADPH <-> NADP+ + (R)-Pantoate in the cytosol. 2 dehydropantoate 2 reductase (EC 1.1.1.169), encoded by SPAR70_RS06310.
- ATP + (R)-Pantothenate -> D-4-Phosphopantothenate + ADP + H+ in the cytosol. Pantothenate Kinase (EC 2.7.1.33), encoded by 760811.3.811_7.peg.
- D-4-Phosphopantothenate + ATP + L-cysteine -> N-((R)-4-Phosphopantothenoyl)-L-cysteine + AMP + H+ + Diphosphate in the cytosol. Phosphopantothenate-Cysteine Ligase (EC 6.3.2.-, 6.3.2.5), encoded by SPAR70_RS10030.
- N-((R)-4-Phosphopantothenoyl)-L-cysteine + H+ -> CO2 + Pantetheine 4-phosphate in the cytosol. Phosphopantothenoylcysteine Decarboxylase (EC 4.1.1.36), encoded by 760811.3.1238.peg.
- ATP + H+ + Pantetheine 4-phosphate -> Dephospho-CoA + Diphosphate in the cytosol. Phosphopantetheine Adenylyltransferase (Ec 2.7.7.3), encoded by 760811.3.2134_15.peg.
- ATP + Dephospho-CoA -> ADP + CoA + H+ in the cytosol. Dephospho Coenzyme A Kinase (EC 2.7.1.24), encoded by 760811.3.954_12.peg.
- ATP + pantetheine <-> ADP + H+ + Pantetheine 4-phosphate in the cytosol. ATP:Pantothenate 4-Phosphotransferase (EC 2.7.1.33), encoded by 760811.3.811_7.peg.
- D-4-Phosphopantothenate + CTP + L-cysteine -> N-((R)-4-Phosphopantothenoyl)-L-cysteine + CMP + H+ + Diphosphate in the cytosol. (R)-4-Phosphopantothenate:L-Cysteine Ligase Ec:6.3.2.5, encoded by 760811.3.1237.peg.